Biosynthesis of amino acids - Callorhinchus milii (elephant shark)
KEGG pathway cmk01230
Organism: Callorhinchus milii (elephant shark) (Eukaryotes > Animals > other Vertebrates > Cartilaginous fishes)
Derived from the reference map by orthology, which does not show that the pathway is active here.
Class: Pathway map

This map presents a modular architecture of the biosynthesis pathways of twenty amino acids, which may be viewed as consisting of the core part and its extensions. The core part is the KEGG module for conversion of three-carbon compounds from glyceraldehyde-3P to pyruvate, together with the pathways around serine and glycine. This KEGG module is the most conserved one in the KEGG MODULE database and is found in almost all the completely sequenced genomes. The extensions are the pathways containing the reaction modules RM001, RM033, RM032, and RM002 for biosynthesis of branched-chain amino acids (left) and basic amino acids (bottom), and the pathways for biosynthesis of histidine and aromatic amino acids (top right). It is interesting to note that the so-called essential amino acids that cannot be synthesized in human and other organisms generally appear in these extensions. Furthermore, the bottom extension of basic amino acids appears to be most divergent containing multiple pathways for lysine biosynthesis and multiple gene sets for arginine biosynthesis.

[Urea cycle (module M00029, complete in this genome)]
1) Ammonia => Carbamoyl phosphate. 2 ATP + Ammonia + CO2 + H2O <=> 2 ADP + Orthophosphate + Carbamoyl phosphate (R00149, EC 6.3.4.16). Catalysed by carbamoyl-phosphate synthase (ammonia): cps1 (103182939).
2) Carbamoyl phosphate + L-Ornithine => L-Citrulline. Carbamoyl phosphate + L-Ornithine <=> Orthophosphate + L-Citrulline (R01398, EC 2.1.3.3). Catalysed by ornithine carbamoyltransferase: otc (103183761).
3) L-Citrulline + L-Aspartate => N-(L-Arginino)succinate. ATP + L-Citrulline + L-Aspartate <=> AMP + Diphosphate + N-(L-Arginino)succinate (R01954, EC 6.3.4.5). Catalysed by argininosuccinate synthase: ass1 (103184648).
4) N-(L-Arginino)succinate => L-Arginine + Fumarate. N-(L-Arginino)succinate <=> Fumarate + L-Arginine (R01086, EC 4.3.2.1). Catalysed by argininosuccinate lyase: asl (103180627).
5) L-Arginine => L-Ornithine + Urea. L-Arginine + H2O <=> L-Ornithine + Urea (R00551, EC 3.5.3.1). Catalysed by arginase: arg2 (103175210), 103181791.

[Pentose phosphate pathway, non-oxidative phase, fructose-6P => ribose-5P (module M00007, complete in this genome)]
1) D-Fructose 6-phosphate + D-Glyceraldehyde 3-phosphate <=> D-Erythrose 4-phosphate + D-Xylulose 5-phosphate (R01067, EC 2.2.1.1). Catalysed by transketolase: 103185044, 121852305.
2) D-Erythrose 4-phosphate + D-Fructose 6-phosphate <=> Sedoheptulose 7-phosphate + D-Glyceraldehyde 3-phosphate. Sedoheptulose 7-phosphate + D-Glyceraldehyde 3-phosphate <=> D-Erythrose 4-phosphate + D-Fructose 6-phosphate (R08575, EC 2.2.1.2). Catalysed by transaldolase: taldo1 (103174875).
3) Sedoheptulose 7-phosphate + D-Glyceraldehyde 3-phosphate <=> D-Ribose 5-phosphate + D-Xylulose 5-phosphate (R01641, EC 2.2.1.1). Catalysed by transketolase: 103185044, 121852305.
4) D-Xylulose 5-phosphate <=> D-Ribulose 5-phosphate. D-Ribulose 5-phosphate <=> D-Xylulose 5-phosphate (R01529, EC 5.1.3.1). Catalysed by ribulose-phosphate 3-epimerase: rpe (103182934).
5) D-Ribulose 5-phosphate <=> D-Ribose 5-phosphate. D-Ribose 5-phosphate <=> D-Ribulose 5-phosphate (R01056, EC 5.3.1.6). Catalysed by ribose 5-phosphate isomerase A: rpia (103181505).

[Citrate cycle, first carbon oxidation, oxaloacetate => 2-oxoglutarate (module M00010, complete in this genome)]
1) Oxaloacetate + Acetyl-CoA => Citrate. Citrate + CoA <=> Acetyl-CoA + H2O + Oxaloacetate (R00351, EC 2.3.3.1). Catalysed by citrate synthase: cs (103191028).
2) Citrate => Isocitrate. Citrate <=> cis-Aconitate + H2O (R01325, EC 4.2.1.3). Catalysed by aconitate hydratase: aco1 (103187210), aco2 (103189232). Then: Isocitrate <=> cis-Aconitate + H2O (R01900, EC 4.2.1.3). Catalysed by aconitate hydratase: aco1, aco2. Alternatively: Citrate <=> Isocitrate (R01324, EC 4.2.1.3). Catalysed by aconitate hydratase: aco1, aco2.
3) Isocitrate => 2-Oxoglutarate. Isocitrate + NADP+ <=> Oxalosuccinate + NADPH + H+ (R01899, EC 1.1.1.42). Catalysed by isocitrate dehydrogenase: idh1 (103182930), idh2 (103187483). Then: Oxalosuccinate <=> 2-Oxoglutarate + CO2 (R00268, EC 1.1.1.42). Catalysed by isocitrate dehydrogenase: idh1, idh2. Alternatively: Isocitrate + NADP+ <=> 2-Oxoglutarate + CO2 + NADPH + H+ (R00267, EC 1.1.1.42). Catalysed by isocitrate dehydrogenase: idh1, idh2. Alternatively: Isocitrate + NAD+ <=> 2-Oxoglutarate + CO2 + NADH + H+ (R00709, EC 1.1.1.41). Catalysed by isocitrate dehydrogenase (NAD+): idh3a (103188099).

[Proline biosynthesis, glutamate => proline (module M00015, complete in this genome)]
1) L-Glutamate => L-Glutamyl 5-phosphate. ATP + L-Glutamate <=> ADP + L-Glutamyl 5-phosphate (R00239, EC 2.7.2.11). Catalysed by delta-1-pyrroline-5-carboxylate synthetase: aldh18a1 (103189972).
2) L-Glutamyl 5-phosphate => L-Glutamate 5-semialdehyde. L-Glutamate 5-semialdehyde + Orthophosphate + NADP+ <=> L-Glutamyl 5-phosphate + NADPH + H+ (R03313, EC 1.2.1.41). Catalysed by delta-1-pyrroline-5-carboxylate synthetase: aldh18a1.
3) L-Glutamate 5-semialdehyde => (S)-1-Pyrroline-5-carboxylate. L-Glutamate 5-semialdehyde <=> (S)-1-Pyrroline-5-carboxylate + H2O (R03314). Non-enzymatic.
4) (S)-1-Pyrroline-5-carboxylate => L-Proline. L-Proline + NADP+ <=> (S)-1-Pyrroline-5-carboxylate + NADPH + H+ (R01251, EC 1.5.1.2). Catalysed by pyrroline-5-carboxylate reductase: pycr1a (103175576).

[Cysteine biosynthesis, homocysteine + serine => cysteine (module M00338, complete in this genome)]
1) L-Serine + L-Homocysteine => L-Cystathionine. L-Serine + L-Homocysteine <=> L-Cystathionine + H2O (R01290, EC 4.2.1.22). Catalysed by cystathionine beta-synthase: cbsa (103188727).
2) L-Cystathionine => L-Cysteine. L-Cystathionine + H2O <=> L-Cysteine + Ammonia + 2-Oxobutanoate (R01001, EC 4.4.1.1). Catalysed by cystathionine gamma-lyase: cth (103189141).

[Glycolysis, core module involving three-carbon compounds (module M00002, partly present)]
1) Glycerone phosphate <=> D-Glyceraldehyde 3-phosphate. Reaction R01015. No gene is listed for this step.
2) D-Glyceraldehyde 3-phosphate <=> 3-Phospho-D-glyceroyl phosphate. Reaction R01061 or R01063. No gene is listed for this step.
3) 3-Phospho-D-glyceroyl phosphate <=> 3-Phospho-D-glycerate. ATP + 3-Phospho-D-glycerate <=> ADP + 3-Phospho-D-glyceroyl phosphate (R01512, EC 2.7.2.3). Catalysed by phosphoglycerate kinase: pgk1 (103178972).
4) 3-Phospho-D-glycerate <=> 2-Phospho-D-glycerate. 2-Phospho-D-glycerate <=> 3-Phospho-D-glycerate (R01518, EC 5.4.2.11). Catalysed by 2,3-bisphosphoglycerate-dependent phosphoglycerate mutase: 103187818.
5) 2-Phospho-D-glycerate <=> Phosphoenolpyruvate. 2-Phospho-D-glycerate <=> Phosphoenolpyruvate + H2O (R00658, EC 4.2.1.11). Catalysed by enolase 1/2/3: eno1a (103184183); enolase 4: eno4 (103185203).
6) Phosphoenolpyruvate => Pyruvate. ATP + Pyruvate <=> ADP + Phosphoenolpyruvate (R00200, EC 2.7.1.40). Catalysed by pyruvate kinase: pkma (103189068).

[Serine biosynthesis, glycerate-3P => serine (module M00020, partly present)]
1) 3-Phospho-D-glycerate <=> 3-Phosphonooxypyruvate. Reaction R01513. No gene is listed for this step.
2) 3-Phosphonooxypyruvate <=> O-Phospho-L-serine. O-Phospho-L-serine + 2-Oxoglutarate <=> 3-Phosphonooxypyruvate + L-Glutamate (R04173, EC 2.6.1.52). Catalysed by phosphoserine aminotransferase: 103179542, psat1 (103186090).
3) O-Phospho-L-serine => L-Serine. O-Phospho-L-serine + H2O <=> L-Serine + Orthophosphate (R00582, EC 3.1.3.3). Catalysed by phosphoserine phosphatase: psph (103188447).

[Further reactions]
  3-Methyl-2-oxobutanoic acid <=> L-Valine. L-Valine + 2-Oxoglutarate <=> 3-Methyl-2-oxobutanoic acid + L-Glutamate (R01214, EC 2.6.1.42). Catalysed by branched-chain amino acid aminotransferase: bcat1 (103181086), bcat2 (103190155).
  (S)-3-Methyl-2-oxopentanoic acid <=> L-Isoleucine. L-Isoleucine + 2-Oxoglutarate <=> (S)-3-Methyl-2-oxopentanoic acid + L-Glutamate (R02199, EC 2.6.1.42). Catalysed by branched-chain amino acid aminotransferase: bcat1, bcat2.
  L-Homocysteine => L-Methionine. 5-Methyltetrahydrofolate + L-Homocysteine <=> Tetrahydrofolate + L-Methionine (R00946, EC 2.1.1.13). Catalysed by 5-methyltetrahydrofolate--homocysteine methyltransferase: 103178910, 121848584.
  L-Glutamate => N-Acetyl-L-glutamate. Acetyl-CoA + L-Glutamate <=> CoA + N-Acetyl-L-glutamate (R00259, EC 2.3.1.1). Catalysed by N-acetylglutamate synthase: nags (103183775).
  L-Threonine => 2-Oxobutanoate. L-Threonine <=> 2-Oxobutanoate + Ammonia (R00996, EC 4.3.1.19). Catalysed by threonine dehydratase: 103182722; L-serine/L-threonine ammonia-lyase: sdsl (103184369).
  L-Methionine => S-Adenosyl-L-methionine. Orthophosphate + Diphosphate + S-Adenosyl-L-methionine <=> ATP + L-Methionine + H2O (R00177, EC 2.5.1.6). Catalysed by S-adenosylmethionine synthetase: 103182390, 103186728, 103187804, mat2b (103188212).
  N-Acetylornithine => L-Ornithine. N-Acetylornithine + H2O <=> Acetate + L-Ornithine (R00669, EC 3.5.1.14). Catalysed by aminoacylase: 103176752.
  D-Fructose 6-phosphate <=> D-Fructose 1,6-bisphosphate. ATP + D-Fructose 6-phosphate <=> ADP + D-Fructose 1,6-bisphosphate (R00756, EC 2.7.1.11). Catalysed by 6-phosphofructokinase 1: 103173554, 103182881, 103190252.
  D-Fructose 1,6-bisphosphate <=> D-Glyceraldehyde 3-phosphate. D-Fructose 1,6-bisphosphate <=> Glycerone phosphate + D-Glyceraldehyde 3-phosphate (R01068, EC 4.1.2.13). Catalysed by fructose-bisphosphate aldolase, class I: aldocb (103180568).
  Phenylpyruvate => L-Phenylalanine. L-Phenylalanine + 2-Oxoglutarate <=> Phenylpyruvate + L-Glutamate (R00694, EC 2.6.1.1). Catalysed by aspartate aminotransferase, cytoplasmic: got1 (103188918); aspartate aminotransferase, mitochondrial: got2a (103171659).
  3-(4-Hydroxyphenyl)pyruvate => L-Tyrosine. L-Tyrosine + 2-Oxoglutarate <=> 3-(4-Hydroxyphenyl)pyruvate + L-Glutamate (R00734, EC 2.6.1.1). Catalysed by aspartate aminotransferase, cytoplasmic: got1; aspartate aminotransferase, mitochondrial: got2a.
  D-Ribose 5-phosphate => 5-Phospho-alpha-D-ribose 1-diphosphate. ATP + D-Ribose 5-phosphate <=> AMP + 5-Phospho-alpha-D-ribose 1-diphosphate (R01049, EC 2.7.6.1). Catalysed by ribose-phosphate pyrophosphokinase: prps1b (103177083), 103177588.
  Pyruvate => Oxaloacetate. ATP + Pyruvate + HCO3- <=> ADP + Orthophosphate + Oxaloacetate (R00344, EC 6.4.1.1). Catalysed by pyruvate carboxylase: 103190321.
  L-Aspartate <=> Oxaloacetate. L-Aspartate + 2-Oxoglutarate <=> Oxaloacetate + L-Glutamate (R00355, EC 2.6.1.1). Catalysed by aspartate aminotransferase, cytoplasmic: got1; aspartate aminotransferase, mitochondrial: got2a.
  L-Aspartate => L-Asparagine. ATP + L-Aspartate + L-Glutamine + H2O <=> AMP + Diphosphate + L-Asparagine + L-Glutamate (R00578, EC 6.3.5.4). Catalysed by asparagine synthase (glutamine-hydrolysing): asns (103185986).
  L-Glutamate => L-Glutamine. ATP + L-Glutamate + Ammonia <=> ADP + Orthophosphate + L-Glutamine (R00253, EC 6.3.1.2). Catalysed by glutamine synthetase: 103180406, glulb (103184757).
  L-Threonine <=> Glycine. L-Threonine <=> Glycine + Acetaldehyde (R00751, EC 4.1.2.48). Catalysed by threonine aldolase: tha1 (103175555).
  Glycine <=> L-Serine. 5,10-Methylenetetrahydrofolate + Glycine + H2O <=> Tetrahydrofolate + L-Serine (R00945, EC 2.1.2.1). Catalysed by glycine hydroxymethyltransferase: shmt2 (103189062), shmt1 (103191185).
  L-Serine => Pyruvate. L-Serine <=> Pyruvate + Ammonia (R00220, EC 4.3.1.17, 4.3.1.19). Catalysed by threonine dehydratase: 103182722; L-serine/L-threonine ammonia-lyase: sdsl.
  2-Oxoglutarate <=> L-Glutamate. L-Alanine + 2-Oxoglutarate <=> Pyruvate + L-Glutamate (R00258, EC 2.6.1.2). Catalysed by alanine transaminase: gpt2 (103176062), 103179678, 103179740.
  (S)-1-Pyrroline-5-carboxylate => L-Proline. L-Proline + NAD+ <=> (S)-1-Pyrroline-5-carboxylate + NADH + H+ (R01248, EC 1.5.1.2). Catalysed by pyrroline-5-carboxylate reductase: pycr1a.
  L-Phenylalanine => L-Tyrosine. Tetrahydrobiopterin + L-Phenylalanine + Oxygen <=> Dihydrobiopterin + L-Tyrosine + H2O (R01795, EC 1.14.16.1). Catalysed by phenylalanine-4-hydroxylase: pah (103179867).
  L-Leucine <=> 4-Methyl-2-oxopentanoate. L-Leucine + 2-Oxoglutarate <=> 4-Methyl-2-oxopentanoate + L-Glutamate (R01090, EC 2.6.1.42). Catalysed by branched-chain amino acid aminotransferase: bcat1, bcat2.

[Modules complete in this genome]
  Urea cycle (M00029)
  Cysteine biosynthesis, homocysteine + serine => cysteine (M00338)
  Citrate cycle, first carbon oxidation, oxaloacetate => 2-oxoglutarate (M00010)
  PRPP biosynthesis, ribose-5P => PRPP (M00005)
  Pentose phosphate pathway, non-oxidative phase, fructose-6P => ribose-5P (M00007)
  Proline biosynthesis, glutamate => proline (M00015)
  Arginine biosynthesis, ornithine => arginine (M00844)
